AGORA2 Escherichia coli P0302293 9: Heme synthesis
Organism: Escherichia coli P0302293 9
9 reactions and 8 genes.

- Fe2+ + Protoporphyrin -> 2 H+ + Protoheme in the cytosol. Ferrochelatase, Cytosol, encoded by ECP03022939_RS02460.
- Farnesyl diphosphate + H2O + Protoheme -> Heme O + Diphosphate in the cytosol. Heme O synthase (EC 2.5.1.-), encoded by ECP03022939_RS02220.
- L-Glutamate 1-semialdehyde <-> 5-Amino-4-oxopentanoate in the cytosol. glutamate-1-semialdehyde aminotransferase (EC 5.4.3.8), encoded by ECP03022939_RS00760.
- 2 5-Amino-4-oxopentanoate -> 2 H2O + H+ + Porphobilinogen in the cytosol. Porphobilinogen Synthase (EC 4.2.1.24), encoded by ECP03022939_RS01915.
- H2O + 4 Porphobilinogen -> Hydroxymethylbilane + 4 Ammonium in the cytosol. Hydroxymethylbilane Synthase (EC 2.5.1.61, 4.3.1.8), encoded by ECP03022939_RS20965.
- Hydroxymethylbilane -> H2O + Uroporphyrinogen III in the cytosol. Uroporphyrinogen-Iii Synthase (EC 4.2.1.75), encoded by ECP03022939_RS20960.
- 4 H+ + Uroporphyrinogen III -> 4 CO2 + Coproporphyrinogen III in the cytosol. Uroporphyrinogen Decarboxylase (Uroporphyrinogen Iii) (EC 4.1.1.37), encoded by ECP03022939_RS21970.
- Coproporphyrinogen III + 2 H+ + O2 -> 2 CO2 + 2 H2O + Protoporphyrinogen IX in the cytosol. Coproporphyrinogen Oxidase (O2 Required) (EC 1.3.3.3), encoded by ECP03022939_RS11905.
- UroporphyrinogenI + 4 H+ -> 4 CO2 + Coproporphyrinogen I in the cytosol. uroporphyrinogen decarboxylase (uroporphyrinogen I) (EC 4.1.1.37), encoded by ECP03022939_RS21970.